Cardiolipin Biosynthesis CL(18:2(9Z,12Z)/22:5(4Z,7Z,10Z,13Z,16Z)/18:4(6Z,9Z,12Z,15Z)/18:4(6Z,9Z,12Z,15Z)) (SMP0658700)

Organism: Rattus norvegicus
Category: Metabolite Pathway / Metabolic

Description
Cardiolipin (CL) is an important component of the inner mitochondrial membrane where it constitutes about 20% of the total lipid composition. It is essential for the optimal function of numerous enzymes that are involved in mitochondrial energy metabolism (Wikipedia). Cardiolipin biosynthesis occurs mainly in the mitochondria, but there also exists an alternative synthesis route for CDP-diacylglycerol that takes place in the endoplasmic reticulum. This second route may supplement this pathway. All membrane-localized enzymes are coloured dark green in the image. First, dihydroxyacetone phosphate (or glycerone phosphate) from glycolysis is used by the cytosolic enzyme glycerol-3-phosphate dehydrogenase [NAD(+)] to synthesize sn-glycerol 3-phosphate. Second, the mitochondrial outer membrane enzyme glycerol-3-phosphate acyltransferase esterifies an acyl-group to the sn-1 position of sn-glycerol 3-phosphate to form 1-acyl-sn-glycerol 3-phosphate (lysophosphatidic acid or LPA). Third, the enzyme 1-acyl-sn-glycerol-3-phosphate acyltransferase converts LPA into phosphatidic acid (PA or 1,2-diacyl-sn-glycerol 3-phosphate) by esterifying an acyl-group to the sn-2 position of the glycerol backbone. PA is then transferred to the inner mitochondrial membrane to continue cardiolipin synthesis. Fourth, magnesium-dependent phosphatidate cytidylyltransferase catalyzes the conversion of PA into CDP-diacylglycerol. Fifth, CDP-diacylglycerol--glycerol-3-phosphate 3-phosphatidyltransferase synthesizes phosphatidylglycerophosphate (PGP). Sixth, phosphatidylglycerophosphatase and protein-tyrosine phosphatase dephosphorylates PGP to form phosphatidylglycerol (PG). Last, cardiolipin synthase catalyzes the synthesis of cardiolipin by transferring a phosphatidyl group from a second CDP-diacylglycerol to PG. It requires a divalent metal cation cofactor.

References
PMID 15057822, PMID 22673903, PMID 15489334, PMID 15632090